Pathway: Sulfur metabolism - Listeria monocytogenes ATCC 19117 (serotype 4d)
KEGG pathway lmoa00920
Organism: Listeria monocytogenes ATCC 19117 (serotype 4d) (Prokaryotes > Bacteria > Bacilli > Listeria)
Derived from the reference map by orthology, which does not show that the pathway is active here.
Class: Metabolism > Energy metabolism

Sulfur is an essential element for life and the metabolism of organic sulfur compounds plays an important role in the global sulfur cycle. Sulfur occurs in various oxidation states ranging from +6 in sulfate to -2 in sulfide (H2S). Sulfate reduction can occur in both an energy consuming assimilatory pathway and an energy producing dissimilatory pathway. The assimilatory pathway, which is found in a wide range of organisms, produces reduced sulfur compounds for the biosynthesis of S-containing amino acids and does not lead to direct excretion of sulfide. In the dissimilatory pathway, which is restricted to obligatory anaerobic bacterial and archaeal lineages, sulfate (or sulfur) is the terminal electron acceptor of the respiratory chain producing large quantities of inorganic sulfide. Both pathways start from the activation of sulfate by reaction with ATP to form adenylyl sulfate (APS). In the assimilatory pathway APS is converted to 3'-phosphoadenylyl sulfate (PAPS) and then reduced to sulfite, and sulfite is further reduced to sulfide by the assimilatory sulfite reductase. In the dissimilatory pathway APS is directly reduced to sulfite, and sulfite is further reduced to sulfide by the dissimilatory sulfite reductase. The capacity for oxidation of sulfur is quite widespread among bacteria and archaea, comprising phototrophs and chemolithoautotrophs. The SOX (sulfur-oxidation) system is a well-known sulfur oxidation pathway and is found in both photosynthetic and non-photosynthetic sulfur-oxidizing bacteria. Green sulfur bacteria and purple sulfur bacteria carry out anoxygenic photosynthesis with reduced sulfur compounds such as sulfide and elemental sulfur, as well as thiosulfate (in some species with the SOX system), as the electron donor for photoautotrophic growth. In some chemolithoautotrophic sulfur oxidizers (such as Thiobacillus denitrificans), it has been suggested that dissimilatory sulfur reduction enzymes operate in the reverse direction, forming a sulfur oxidation pathway from sulfite to APS and then to sulfate.

Cysteine biosynthesis, serine => cysteine (module M00021, complete in this genome)
1) L-Serine => O-Acetyl-L-serine. L-Serine + Acetyl-CoA <=> O-Acetyl-L-serine + CoA (R00586, EC 2.3.1.30). Catalysed by serine O-acetyltransferase: cysE (LMOATCC19117_0246).
2) O-Acetyl-L-serine + Hydrogen sulfide => L-Cysteine. O-Acetyl-L-serine + Hydrogen sulfide <=> L-Cysteine + Acetate (R00897, EC 2.5.1.47). Catalysed by cysteine synthase: cysK (LMOATCC19117_0230).

Further reactions
* 3'-Phosphoadenylyl sulfate => Adenylyl sulfate. 3'-Phosphoadenylyl sulfate + H2O <=> Adenylyl sulfate + Orthophosphate (R00508, EC 3.1.3.7). Catalysed by bifunctional oligoribonuclease and PAP phosphatase NrnA: LMOATCC19117_1586.
* O-Succinyl-L-homoserine + Hydrogen sulfide => Succinate + L-Homocysteine. O-Succinyl-L-homoserine + Hydrogen sulfide <=> L-Homocysteine + Succinate (R01288, EC 2.5.1.48). Catalysed by cystathionine gamma-synthase: LMOATCC19117_1695.
* L-Homoserine => O-Succinyl-L-homoserine. Succinyl-CoA + L-Homoserine <=> CoA + O-Succinyl-L-homoserine (R01777, EC 2.3.1.46). Catalysed by homoserine O-acetyltransferase/O-succinyltransferase: metX (LMOATCC19117_0624).
* Alkanesulfonate => Sulfite. Alkanesulfonate + Reduced FMN + Oxygen <=> Aldehyde + FMN + Sulfite + H2O (R07210, EC 1.14.14.5). Catalysed by FMN reductase: LMOATCC19117_2350.
* Methanesulfonic acid => Sulfite. Methanesulfonic acid + Reduced FMN + Oxygen <=> FMN + Sulfite + H2O + Formaldehyde (R10206, EC 1.14.14.34, 1.14.14.5). Catalysed by FMN reductase: LMOATCC19117_2350.

Compounds on the reference map, across all species
Acetate; Succinate; 3'-Phosphoadenylyl sulfate; Adenosine 3',5'-bisphosphate; Sulfate; L-Serine; Acetaldehyde; Sulfur; Sulfite; L-Cysteine; L-Homocysteine; Adenylyl sulfate; Taurine; L-Homoserine; Hydrogen sulfide; Thiosulfate; Methanethiol; Dimethyl sulfide; O-Acetyl-L-serine; O-Succinyl-L-homoserine; Trithionate; Tetrathionate; 2-(Methylthio)ethanesulfonate; S,S-Dimethyl-beta-propiothetin; 3-(Methylthio)propanoate; Dimethyl sulfone; Dimethyl sulfoxide; Methanesulfonic acid; Alkanesulfonate; S-Sulfanylglutathione; Polysulfide; 3-(Methylthio)propanoyl-CoA; 3-(Methylthio)acryloyl-CoA

Modules complete in this genome
* Cysteine biosynthesis, serine => cysteine (M00021)
